Triglycerides formation in Homo sapiens
Subsystem of recon3d_qflux_pre190612 (kemplab/FBA-pipeline), a genome-scale metabolic model of Homo sapiens. It holds 3 reactions.

- 2 Water + Palmitoyl Coenzyme A (N-C16:0 Coenzyme A) + 2 Linoleic Coenzyme A + Stearoyl Coenzyme A (N-C18:0 Coenzyme A) + 2 Octadecenoyl Coenzyme A (N-C18:1 Coenzyme A) + 2 Glycerol 3-Phosphate -> 2 Orthophosphate + 6 Coenzyme A + 2 Triglyceride in the cytosol. Formation of Triglycerides in Adipocytes, no gene assigned. formation of triglycrides from fatty acids and its storage in adipocytes depends highly on the fatty acid intake. However, C18:2 has been shown to be highly correlated with adipocity, whereas other omega 3- fatty acids like C20:5 and C22:6 have protective effects.
- 2 Water + Palmitoyl Coenzyme A (N-C16:0 Coenzyme A) + Palmitoleyl Coenzyme A + Myristoyl Coenzyme A + Stearoyl Coenzyme A (N-C18:0 Coenzyme A) + 2 Octadecenoyl Coenzyme A (N-C18:1 Coenzyme A) + 2 Glycerol 3-Phosphate -> 2 Orthophosphate + 6 Coenzyme A + 2 Triglyceride in the cytosol. Formation of Triglycerides in Adipocytes, Nonessential Fas, no gene assigned. formation of triglycerides from fatty acids and its storage in adipocytes depends highly on the fatty acid intake.This FA production objective function uses only nonessential FAs: C14:0, C16:0, C16:1, C18:0, C18:1
- 2 Water + Arachidonoyl Coenzyme A + Alpha-Linolenoyl Coenzyme A + Eicosa-5,8,11,14,17-All-Cis-Pentaenoyl Coenzyme A + Linoleic Coenzyme A + Cervonyl Coenzyme A + 2 Glycerol 3-Phosphate -> 2 Orthophosphate + 6 Coenzyme A + 2 Triglyceride in the cytosol. Formation of Triglycerides in Adipocytes, Essential Fas, no gene assigned. formation of triglycerides from fatty acids and its storage in adipocytes depends highly on the fatty acid intake.This FA production objective function uses only essential FAs and omega-3/6-FAs: C18:2, C18:3, C20:4, C20:5, C22:6